AGORA2 Streptococcus mutans TCI 153: Pyrimidine synthesis
Organism: Streptococcus mutans TCI 153
23 reactions and 31 genes.

- 2 ATP + L-glutamine + Water + Bicarbonate -> 2 ADP + Carbamoyl phosphate + L-glutamate + 2 proton + hydrogenphosphate in the cytosol. Carbamoyl-Phosphate Synthase (Glutamine-Hydrolysing) (EC 6.3.5.5), encoded by (K7M_RS0103890 or WP_002262009.1) and (I6L88_RS04960 [WP_002262008.1] or K7M_RS0103885).
- L-aspartate + Carbamoyl phosphate -> N-Carbamoyl-L-aspartate + proton + hydrogenphosphate in the cytosol. aspartate carbamoyltransferase (EC 2.1.3.2), encoded by (K7M_RS0103880 or WP_019322959.1) or (K7M_RS0101135 or ptcA [WP_002282737.1]).
- (S)-dihydroorotate + Water <-> N-Carbamoyl-L-aspartate + proton in the cytosol. Dihydroorotase (EC 3.5.2.3), encoded by WP_002269340.1 or K7M_RS0105495.
- ATP + L-glutamine + Water + UTP -> ADP + CTP + L-glutamate + 2 proton + hydrogenphosphate in the cytosol. CTP Synthase (Glutamine) (EC 6.3.4.2), encoded by K7M_RS0100460 or (WP_002262513.1 or K7M_RS0101455).
- (S)-dihydroorotate + Ubiquinone-8 -> Orotate + Ubiquinol-8 in the cytosol. dihydoorotic acid dehydrogenase (quinone8) (EC 1.3.5.2), encoded by (K7M_RS0102690 or K7M_RS0105545) and (K7M_RS0105550 or WP_002269128.1).
- Orotate + 5-Phospho-alpha-D-ribose 1-diphosphate -> Orotidine 5-phosphate + Diphosphate in the cytosol. Orotidine-5-phosphate pyrophosphate phosphoribosyltransferase (EC 2.4.2.10), encoded by (K7M_RS0105535 or WP_002274143.1) or (K7M_RS0100185 or purF [WP_002263130.1]).
- proton + Orotidine 5-phosphate -> Carbon dioxide + UMP in the cytosol. Orotidine-5-Phosphate Decarboxylase (EC 4.1.1.23), encoded by WP_002267463.1 or K7M_RS0105540.
- (S)-dihydroorotate + Menaquinone 8 -> Menaquinol 8 + Orotate in the cytosol. dihydroorotic acid (menaquinone-8) (EC 1.3.5.2), encoded by (K7M_RS0105550 or WP_002269128.1) and (K7M_RS0105545 or K7M_RS0102690).
- ATP + Uridine -> ADP + proton + UMP in the cytosol. Uridine Kinase (ATP:Uridine) (EC 2.7.1.213, 2.7.1.48), encoded by K7M_RS0106245 or WP_002262709.1.
- Cytidine + dCTP -> CMP + dCDP + proton in the cytosol. cytidine kinase (dCTP:Cytidine) (EC 2.7.1.48), encoded by K7M_RS0106245.
- Cytidine + dUTP -> CMP + dUDP + proton in the cytosol. cytidine kinase (dUTP:Cytidine) (EC 2.7.1.48), encoded by K7M_RS0106245.
- Cytidine + dATP -> CMP + dADP + proton in the cytosol. cytidine kinase (dATP:Cytidine) (EC 2.7.1.48), encoded by K7M_RS0106245.
- Cytidine + dGTP -> CMP + dGDP + proton in the cytosol. cytidine kinase (dGTP:Cytidine) (EC 2.7.1.48), encoded by K7M_RS0106245.
- Cytidine + dTTP -> CMP + dTDP + proton in the cytosol. cytidine kinase (dTTP:Cytidine) (EC 2.7.1.48), encoded by K7M_RS0106245.
- GTP + Uridine -> GDP + proton + UMP in the cytosol. uridine kinase (GTP:Uridine) (EC 2.7.1.48), encoded by K7M_RS0106245 or WP_002262709.1.
- ITP(3-) + Uridine -> proton + IDP(3-) + UMP in the cytosol. uridine kinase (ITP:Uridine) (EC 2.7.1.48), encoded by K7M_RS0106245 or WP_002262709.1.
- Uridine + UTP -> proton + UDP + UMP in the cytosol. uridine kinase (UTP:Uridine) (EC 2.7.1.48), encoded by K7M_RS0106245.
- dCTP + Uridine -> dCDP + proton + UMP in the cytosol. uridine kinase (dCTP:Uridine) (EC 2.7.1.48), encoded by K7M_RS0106245.
- dUTP + Uridine -> dUDP + proton + UMP in the cytosol. uridine kinase (dUTP:Uridine) (EC 2.7.1.48), encoded by K7M_RS0106245.
- dATP + Uridine -> dADP + proton + UMP in the cytosol. uridine kinase (dATP:Uridine) (EC 2.7.1.48), encoded by K7M_RS0106245.
- dGTP + Uridine -> dGDP + proton + UMP in the cytosol. uridine kinase (dGTP:Uridine) (EC 2.7.1.48), encoded by K7M_RS0106245.
- dTTP + Uridine -> dTDP + proton + UMP in the cytosol. uridine kinase (dTTP:Uridine) (EC 2.7.1.48), encoded by K7M_RS0106245.
- alpha-D-Ribose 5-phosphate + uracil <-> Water + Pseudouridine 5-phosphate in the cytosol. yUMP synthetase (EC 4.2.1.70), encoded by (K7M_RS0105185 and K7M_RS0100410) or (K7M_RS0103860 and unknown genes and (WP_002262563.1 or K7M_RS0107740) and K7M_RS0102880).

Genes: K7M_RS0103880, WP_019322959.1, K7M_RS0101135, ptcA, K7M_RS0103890, WP_002262009.1, I6L88_RS04960, K7M_RS0103885, K7M_RS0100460, WP_002262513.1, K7M_RS0101455, K7M_RS0102690, K7M_RS0105545, K7M_RS0105550, WP_002269128.1, WP_002269340.1, K7M_RS0105495, WP_002267463.1, K7M_RS0105540, K7M_RS0105535, WP_002274143.1, K7M_RS0100185, purF, K7M_RS0106245, WP_002262709.1, K7M_RS0105185, K7M_RS0100410, K7M_RS0103860, WP_002262563.1, K7M_RS0107740, K7M_RS0102880